Cucumber (AsaLap/PlantGEMs): Citrate cycle (TCA cycle)
Organism: an organism or community that the file does not name
15 reactions and 20 genes.

1. malate dehydrogenase, cytosolic, putative, EC 1.1.1.37
   (S)-Malate_c + NAD+ <-> Oxaloacetate_c + NADH + H+_c  (cytosol)
   Genes: CsGy4G008010.1 or CsGy6G028870.1 or CsGy7G015540.1 or CsGy6G028870.1 or CsGy4G008010.1 or CsGy7G015540.1 or CsGy4G008010.1 or CsGy6G028870.1 or CsGy7G015540.1 or CsGy4G008010.1 or CsGy6G028870.1 or CsGy6G028870.1 or CsGy4G008010.1 or CsGy7G015540.1 or CsGy3G007480.1

2. phosphoenolpyruvate carboxykinase [ATP], putative / PEP carboxykinase, putative / PEPCK, putative, EC 4.1.1.49
   Oxaloacetate_c + ATP_c -> ADP_c + Phosphoenolpyruvate_c + CO2_c  (cytosol)
   Genes: CsGy3G043290.1 or CsGy3G043290.1

3. malate dehydrogenase [NAD], mitochondrial, EC 1.1.1.37
   (S)-Malate_m + NAD+ <-> Oxaloacetate_m + NADH + H+_m  (mitochondrion)
   Genes: CsGy4G008010.1 or CsGy6G028870.1 or CsGy7G015540.1 or CsGy6G028870.1 or CsGy4G008010.1 or CsGy7G015540.1 or CsGy4G008010.1 or CsGy6G028870.1 or CsGy7G015540.1 or CsGy4G008010.1 or CsGy6G028870.1 or CsGy6G028870.1 or CsGy4G008010.1 or CsGy7G015540.1 or CsGy3G007480.1

4. malate dehydrogenase, glyoxysomal, putative, EC 1.1.1.37
   (S)-Malate_x + NAD+_x <-> Oxaloacetate_x + NADH_x + H+_x  (compartment x)
   Genes: CsGy4G008010.1 or CsGy6G028870.1 or CsGy7G015540.1 or CsGy6G028870.1 or CsGy4G008010.1 or CsGy7G015540.1 or CsGy4G008010.1 or CsGy6G028870.1 or CsGy7G015540.1 or CsGy4G008010.1 or CsGy6G028870.1 or CsGy6G028870.1 or CsGy4G008010.1 or CsGy7G015540.1 or CsGy3G007480.1

5. malate dehydrogenase [NAD], chloroplast (MDH), EC 1.1.1.37
   (S)-Malate_p + NAD+ <-> Oxaloacetate_p + NADH + H+_p  (compartment p)
   Genes: CsGy4G008010.1 or CsGy6G028870.1 or CsGy7G015540.1 or CsGy6G028870.1 or CsGy4G008010.1 or CsGy7G015540.1 or CsGy4G008010.1 or CsGy6G028870.1 or CsGy7G015540.1 or CsGy4G008010.1 or CsGy6G028870.1 or CsGy6G028870.1 or CsGy4G008010.1 or CsGy7G015540.1 or CsGy3G007480.1

6. ATP-citrate synthase, putative / ATP-citrate (pro-S-)-lyase, putative / citrate cleavage enzyme, putative, EC 2.3.3.8
   ATP_c + Citrate_c + CoA_c -> ADP_c + Orthophosphate_c + Acetyl-CoA + Oxaloacetate_c  (cytosol)
   Genes: CsGy1G024930.1 or CsGy2G017150.1 or CsGy2G017150.1 or CsGy1G024930.1 or CsGy2G017150.1 or CsGy1G024930.1 or CsGy6G018540.1 or CsGy6G017420.1 or CsGy6G018540.1 or CsGy6G017420.1

7. fumarate hydratase, putative / fumarase, putative, EC 4.2.1.2
   (S)-Malate_m <-> Fumarate + H2O_m  (mitochondrion)
   Genes: CsGy4G000910.1

8. aconitate hydratase, cytoplasmic, putative / citrate hydro-lyase/aconitase, putative, EC 4.2.1.3
   Citrate_m <-> Isocitrate  (mitochondrion)
   Genes: CsGy7G003360.1 or CsGy6G031720.1 or CsGy7G003360.1 or CsGy6G031720.1 or CsGy6G031720.1 or CsGy7G003360.1

9. aconitate hydratase, cytoplasmic / citrate hydro-lyase / aconitase (ACO), EC 4.2.1.3
   Citrate_c <-> Isocitrate_c  (cytosol)
   Genes: CsGy7G003360.1 or CsGy6G031720.1 or CsGy7G003360.1 or CsGy6G031720.1 or CsGy6G031720.1 or CsGy7G003360.1

10. aconitate hydratase, cytoplasmic, putative / citrate hydro-lyase/aconitase, putative, EC 4.2.1.3
   cis-Aconitate + H2O_x <-> Isocitrate_x  (compartment x)
   Genes: CsGy7G003360.1 or CsGy6G031720.1 or CsGy7G003360.1 or CsGy6G031720.1 or CsGy6G031720.1 or CsGy7G003360.1

11. succinate dehydrogenase [ubiquinone] flavoprotein subunit, mitochondrial, putative / flavoprotein subunit of complex II, putative, EC 1.3.5.1
   Ubiquinone + Succinate <-> Ubiquinol + Fumarate  (compartment p)
   Genes: CsGy4G004870.1 or CsGy3G024360.1 or CsGy4G004620.1 or CsGy3G024360.1 or CsGy4G004620.1 or CsGy4G004870.1

12. 2-oxoglutarate dehydrogenase E1 component, putative / oxoglutarate decarboxylase, putative / alpha-ketoglutaric dehydrogenase, putative, EC 1.2.4.2
   Thiamin diphosphate_m + 2-Oxoglutarate_m -> 3-Carboxy-1-hydroxypropyl-ThPP + CO2_m  (mitochondrion)
   Genes: CsGy5G006890.1 or CsGy5G017070.1 or CsGy5G006890.1 or CsGy5G017070.1

13. 2-oxoglutarate dehydrogenase E1 component, putative / oxoglutarate decarboxylase, putative / alpha-ketoglutaric dehydrogenase, putative, EC 1.2.4.2
   Enzyme N6-(lipoyl)lysine + 3-Carboxy-1-hydroxypropyl-ThPP -> [Dihydrolipoyllysine-residue succinyltransferase]S-succinyldihydrolipoyllysine + Thiamin diphosphate_m  (mitochondrion)
   Genes: CsGy5G006890.1 or CsGy5G017070.1 or CsGy5G006890.1 or CsGy5G017070.1

14. 2-oxoacid dehydrogenase family protein, EC 2.3.1.61
   Succinyl-CoA + Enzyme N6-(dihydrolipoyl)lysine <-> [Dihydrolipoyllysine-residue succinyltransferase]S-succinyldihydrolipoyllysine + CoA_m  (mitochondrion)
   Genes: CsGy7G009400.1 or CsGy7G009400.1

15. succinyl-CoA synthetase, EC 6.2.1.5
   Succinate_m + ATP_m + CoA_m <-> ADP_m + Orthophosphate_m + Succinyl-CoA  (mitochondrion)
   Genes: CsGy6G007100.1 or CsGy1G007410.1